SRR9220159.asm1 (Gibbons-Lab/2021_microbiome_course_data): Transport, Inner Membrane (part 3 of 3)
Organism: an organism or community that the file does not name
406 reactions and 337 genes.
The model file names no subsystems; reactions are grouped by the subsystem or pathway that their identifiers have in BiGG, VMH, KEGG or MetaCyc, so a group may be only a fragment of its pathway.

reaction | equation | compartment | EC | gene rule | PMID
Na+/Propionate symporter (periplasm) | Sodium [periplasm] + Propionate (n-C3:0) [periplasm] -> Sodium [cytosol] + Propionate (n-C3:0) [cytosol] | several | - | k141_140_56 or k141_25_23 | -
3-phenylpropionate transport via proton symport, reversible (periplasm) | H+ [periplasm] + Phenylpropanoate [periplasm] -> H+ [cytosol] + Phenylpropanoate [cytosol] | several | - | k141_153_18 | -
L-Prolinylglycine (Pro-Gly) transport via ABC system (periplasm) | ATP [cytosol] + H2O [cytosol] + L-Prolinylglycine [periplasm] -> ADP [cytosol] + H+ [cytosol] + Phosphate [cytosol] + L-Prolinylglycine [cytosol] | several | - | k141_135_18 and k141_135_19 and k141_135_20 and k141_135_21 and k141_135_22 | -
L-proline transport via ABC system (periplasm) | ATP [cytosol] + H2O [cytosol] + L-Proline [periplasm] -> ADP [cytosol] + H+ [cytosol] + Phosphate [cytosol] + L-Proline [cytosol] | several | - | k141_211_21 or (k141_129_31 and k141_129_32) or (k141_211_21 and k141_211_22 and k141_211_23) or (k141_263_28 and k141_263_29 and k141_263_30) or (k141_107_55 and k141_107_56 and k141_107_57 and k141_107_58) | -
L-proline reversible transport via proton symport (periplasm) | H+ [periplasm] + L-Proline [periplasm] -> H+ [cytosol] + L-Proline [cytosol] | several | - | k141_140_11 or k141_60_95 | -
Na+/Proline-L symporter (periplasm) | Sodium [periplasm] + L-Proline [periplasm] -> Sodium [cytosol] + L-Proline [cytosol] | several | - | k141_25_23 | -
Psicoselysine transport via proton symport (periplasm) | H+ [periplasm] + Psicoselysine [periplasm] -> H+ [cytosol] + Psicoselysine [cytosol] | several | - | k141_24_57 | -
Pseudouridine transport via permease | Pseudouridine [periplasm] -> Pseudouridine [cytosol] | several | - | k141_129_66 | -
Putrescine transport via ABC system (periplasm) | ATP [cytosol] + H2O [cytosol] + Putrescine [periplasm] -> ADP [cytosol] + H+ [cytosol] + Phosphate [cytosol] + Putrescine [cytosol] | several | 3.6.3.31 | k141_59_4 or (k141_47_15 and k141_71_40) or (k141_59_4 and k141_59_5) or (k141_59_2 and k141_59_4 and k141_59_5) or (k141_47_15 and k141_47_16 and k141_47_17 and k141_47_18) or (k141_59_2 and k141_59_3 and k141_59_4 and k141_59_5) or (k141_71_38 and k141_71_39 and k141_71_40 and k141_71_41) | -
Putrescine/ornithine antiporter (periplasm) | Ornithine [cytosol] + Putrescine [periplasm] <-> Ornithine [periplasm] + Putrescine [cytosol] | several | - | k141_93_32 | -
Arginine/ornithine antiporter (periplasm) | L-Arginine [periplasm] + Ornithine [cytosol] <-> L-Arginine [cytosol] + Ornithine [periplasm] | several | - | k141_21_7 | -
Arginine/agmatine antiport (periplasm) | Agmatine [cytosol] + L-Arginine [periplasm] <-> Agmatine [periplasm] + L-Arginine [cytosol] | several | - | k141_140_6 | -
L-arginine transport out via proton antiport (cytoplasm to periplasm) | L-Arginine [cytosol] + H+ [periplasm] -> L-Arginine [periplasm] + H+ [cytosol] | several | - | k141_206_47 | -
L-arginine transport via ABC system (periplasm) | L-Arginine [periplasm] + ATP [cytosol] + H2O [cytosol] -> ADP [cytosol] + L-Arginine [cytosol] + H+ [cytosol] + Phosphate [cytosol] | several | 3.6.3.21 | (k141_101_118 and k141_107_58) or (k141_201_49 and k141_201_50 and k141_201_51) or (k141_107_55 and k141_107_56 and k141_107_57 and k141_107_58) or (k141_201_47 and k141_201_49 and k141_201_50 and k141_201_51) or (k141_71_45 and k141_71_46 and k141_71_47 and k141_71_48) or (k141_71_44 and k141_71_45 and k141_71_46 and k141_71_47 and k141_71_48) | -
L lysine transport in via proton symport  periplasm | L-Arginine [periplasm] + H+ [periplasm] -> L-Arginine [cytosol] + H+ [cytosol] | several | - | k141_129_58 | -
Ornithine transport via ABC system (periplasm) | ATP [cytosol] + H2O [cytosol] + Ornithine [periplasm] -> ADP [cytosol] + H+ [cytosol] + Ornithine [cytosol] + Phosphate [cytosol] | several | 3.6.3.21 | (k141_201_49 and k141_201_50 and k141_201_51) or (k141_201_47 and k141_201_49 and k141_201_50 and k141_201_51) or (k141_201_49 and k141_201_50 and k141_201_51 and k141_71_44) | -
Putrescine transport in via proton symport | H+ [periplasm] + Putrescine [periplasm] -> H+ [cytosol] + Putrescine [cytosol] | several | - | k141_114_17 or k141_169_51 or k141_93_32 | -
Pyridoxamine import | Pyridoxamine [periplasm] -> Pyridoxamine [cytosol] | several | - | - | -
Pyridoxine import | Pyridoxine [periplasm] -> Pyridoxine [cytosol] | several | - | - | -
Pyridoxal import | Pyridoxal [periplasm] -> Pyridoxal [cytosol] | several | - | - | -
Pyruvate reversible transport via proton symport (periplasm) | H+ [periplasm] + Pyruvate [periplasm] -> H+ [cytosol] + Pyruvate [cytosol] | several | - | k141_140_56 | -
Pyruvate transport via sodium symport | Sodium [periplasm] + Pyruvate [periplasm] -> Sodium [cytosol] + Pyruvate [cytosol] | several | - | k141_140_56 | -
P methyltoluene passive diffusion | P-methyltoluene [periplasm] -> P-methyltoluene [cytosol] | several | - | - | -
Quinateproton symport transport | H+ [periplasm] + Quinate [periplasm] -> H+ [cytosol] + Quinate [cytosol] | several | - | k141_21_32 | -
D-ribose transport via ABC system (periplasm) | ATP [cytosol] + H2O [cytosol] + D-Ribose [periplasm] -> ADP [cytosol] + H+ [cytosol] + Phosphate [cytosol] + D-Ribose [cytosol] | several | 3.6.3.17 | k141_140_34 or (k141_140_33 and k141_140_34 and k141_140_35) or (k141_153_7 and k141_90_4 and k141_90_5) or (k141_68_41 and k141_68_42 and k141_68_44) or (k141_68_42 and k141_68_43 and k141_68_44) or (k141_90_2 and k141_90_3 and k141_90_4) or (k141_68_41 and k141_68_42 and k141_68_43 and k141_68_44) or (k141_90_2 and k141_90_3 and k141_90_4 and k141_90_5) | -
L-rhamnose transport via proton symport (periplasm) | H+ [periplasm] + L-Rhamnose [periplasm] -> H+ [cytosol] + L-Rhamnose [cytosol] | several | - | k141_235_57 | -
Salmochelin S4 transport via ABC system periplasm | ATP [cytosol] + H2O [cytosol] + Salmochelin-S4 [cytosol] -> ADP [cytosol] + H+ [cytosol] + Phosphate [cytosol] + Salmochelin-S4 [periplasm] | several | - | k141_41_21 or k141_60_49 | -
Salmochelin SX facilitated transport periplasm | Salmochelin-SX [periplasm] <-> Salmochelin-SX [cytosol] | several | - | - | -
Shikimate transport in via proton symport (periplasm) | H+ [periplasm] + Shikimate [periplasm] -> H+ [cytosol] + Shikimate [cytosol] | several | - | k141_214_14 or k141_21_32 or k141_78_11 | -
Sulfite transport via ABC system (periplasm) | ATP [cytosol] + H2O [cytosol] + Sulfite [periplasm] -> ADP [cytosol] + H+ [cytosol] + Phosphate [cytosol] + Sulfite [cytosol] | several | - | k141_235_67 and k141_42_102 and k141_42_103 and k141_42_104 | -
Sulfate transport via sodium symport | Sodium [periplasm] + Sulfate [periplasm] -> Sodium [cytosol] + Sulfate [cytosol] | several | - | k141_201_65 | -
Sulfoacetate transport via ABC system (periplasm) | ATP [cytosol] + H2O [cytosol] + Sulfoacetate [periplasm] -> ADP [cytosol] + H+ [cytosol] + Phosphate [cytosol] + Sulfoacetate [cytosol] | several | - | k141_41_43 or k141_60_126 or (k141_41_40 and k141_41_43) or (k141_60_125 and k141_60_126) or (k141_41_40 and k141_41_41 and k141_41_43) or (k141_60_125 and k141_60_126 and k141_60_127) | -
D-tartrate transport via proton symport (3 H) (periplasm) | 3 H+ [periplasm] + D-tartrate [periplasm] -> 3 H+ [cytosol] + D-tartrate [cytosol] | several | - | k141_61_6 | -
Taurine transport via ABC system (periplasm) | ATP [cytosol] + H2O [cytosol] + Taurine [periplasm] -> ADP [cytosol] + H+ [cytosol] + Phosphate [cytosol] + Taurine [cytosol] | several | 3.6.3.36 | k141_60_126 or (k141_60_125 and k141_60_126) or (k141_41_40 and k141_41_41 and k141_41_43) or (k141_60_125 and k141_60_126 and k141_60_127) | -
Thiocyanate transport via diffusion  periplasm to periplasm | Thiocyanate [periplasm] <-> Thiocyanate [cytosol] | several | - | none (spontaneous) | -
Thymidine transport in via proton symport (periplasm) | H+ [periplasm] + Thymidine [periplasm] -> H+ [cytosol] + Thymidine [cytosol] | several | - | k141_183_4 or k141_212_1 | -
Thiamine transport via ABC system (periplasm) | ATP [cytosol] + H2O [cytosol] + Thiamin [periplasm] -> ADP [cytosol] + H+ [cytosol] + Phosphate [cytosol] + Thiamin [cytosol] | several | - | k141_253_132 and k141_253_133 and k141_253_134 | -
Thymine transport out via proton antiport  periplasm | H+ [periplasm] + Thymine [periplasm] -> H+ [cytosol] + Thymine [cytosol] | several | - | k141_232_42 | -
Trinitrotoluene transport via diffusion  periplasm to cytosol  irreversible | 2 4 6 Trinitrotoluene [periplasm] -> 2 4 6 Trinitrotoluene [cytosol] | several | - | - | -
Tetracycline transport | H+ [periplasm] + Tetracycline [periplasm] -> H+ [cytosol] + Tetracycline [cytosol] | several | - | - | -
Uric acid transporter | H+ [periplasm] + Urate [periplasm] -> H+ [cytosol] + Urate [cytosol] | several | - | k141_206_84 | -
Uracil transport in via proton symport (periplasm) | H+ [periplasm] + Uracil [periplasm] -> H+ [cytosol] + Uracil [cytosol] | several | - | k141_206_84 or k141_25_13 or k141_42_16 or k141_87_60 | -
Urea transport via facilitate diffusion (periplasm) | Urea [periplasm] <-> Urea [cytosol] | several | - | k141_235_77 | -
Uridine transport in via proton symport (periplasm) | H+ [periplasm] + Uridine [periplasm] -> H+ [cytosol] + Uridine [cytosol] | several | - | k141_183_4 or k141_212_1 | -
Xanthine transport in via proton symport (periplasm) | H+ [periplasm] + Xanthine [periplasm] -> H+ [cytosol] + Xanthine [cytosol] | several | - | k141_206_84 or k141_206_89 or k141_42_16 or k141_87_60 | -
Xanthosine transport via proton symport (periplasm) | H+ [periplasm] + Xanthosine [periplasm] -> H+ [cytosol] + Xanthosine [cytosol] | several | - | k141_53_6 | -
L-xylulose transport in via proton symport (periplasm) | H+ [periplasm] + L-Xylulose [periplasm] -> H+ [cytosol] + L-Xylulose [cytosol] | several | - | k141_94_20 and k141_94_21 and k141_94_22 | -
D-xylose transport via ABC system (periplasm) | ATP [cytosol] + H2O [cytosol] + D-Xylose [periplasm] -> ADP [cytosol] + H+ [cytosol] + Phosphate [cytosol] + D-Xylose [cytosol] | several | - | k141_94_10 and k141_94_8 and k141_94_9 | -
D-xylose transport in via proton symport (periplasm) | H+ [periplasm] + D-Xylose [periplasm] -> H+ [cytosol] + D-Xylose [cytosol] | several | - | k141_140_96 or k141_87_63 | -
4-hydroxybenzoate transport out via antiporter | 4-Hydroxybenzoate [cytosol] + H+ [periplasm] -> 4-Hydroxybenzoate [periplasm] + H+ [cytosol] | several | - | k141_107_28 and k141_107_29 | -
UHBZ1t LPAREN pp RPAREN | 4-Hydroxybenzoate [periplasm] + H+ [periplasm] -> 4-Hydroxybenzoate [cytosol] + H+ [cytosol] | several | - | k141_60_135 | -
Autoinducer-2 ABC transporter | ATP [cytosol] + H2O [cytosol] + (2R,4S)-2-methyl-2,3,3,4-tetrahydroxytetrahydrofuran [periplasm] -> ADP [cytosol] + H+ [cytosol] + (2R,4S)-2-methyl-2,3,3,4-tetrahydroxytetrahydrofuran [cytosol] + Phosphate [cytosol] | several | - | k141_188_6 and k141_188_7 and k141_188_8 and k141_188_9 | -
Quorum signal AI-2 exporter | (2R,4S)-2-methyl-2,3,3,4-tetrahydroxytetrahydrofuran [cytosol] -> (2R,4S)-2-methyl-2,3,3,4-tetrahydroxytetrahydrofuran [periplasm] | several | - | k141_21_11 | -
L-alanine transport via ABC system (periplasm) | L-Alanine [periplasm] + ATP [cytosol] + H2O [cytosol] -> ADP [cytosol] + L-Alanine [cytosol] + H+ [cytosol] + Phosphate [cytosol] | several | - | (k141_263_28 and k141_263_29 and k141_263_30) or (k141_263_24 and k141_263_27 and k141_263_28 and k141_263_29 and k141_263_30) or (k141_263_26 and k141_263_27 and k141_263_28 and k141_263_29 and k141_263_30) | -
L-alanine export via facilited diffusion | L-Alanine [cytosol] -> L-Alanine [periplasm] | several | - | k141_211_14 | -
L-alanine transport in via proton symport (periplasm) | L-Alanine [periplasm] + H+ [periplasm] -> L-Alanine [cytosol] + H+ [cytosol] | several | - | k141_113_32 or k141_22_8 or k141_68_59 | -
L-alanine transport in via sodium symport (periplasm) | L-Alanine [periplasm] + Sodium [periplasm] -> L-Alanine [cytosol] + Sodium [cytosol] | several | - | k141_253_73 | -
L-arabinose transport via ABC system (periplasm) | L-Arabinose [periplasm] + ATP [cytosol] + H2O [cytosol] -> ADP [cytosol] + L-Arabinose [cytosol] + H+ [cytosol] + Phosphate [cytosol] | several | 3.6.3.17 | k141_101_102 and k141_101_103 and k141_101_104 | -
L-arabinose transport via proton antiport (periplasm) | L-Arabinose [cytosol] + H+ [periplasm] -> L-Arabinose [periplasm] + H+ [cytosol] | several | - | k141_21_48 | -
L-arabinose transport via proton symport (periplasm) | L-Arabinose [periplasm] + H+ [periplasm] -> L-Arabinose [cytosol] + H+ [cytosol] | several | - | k141_215_13 | -
Lysine/Cadaverine antiporter (periplasm) | 1,5-Diaminopentane [cytosol] + H+ [periplasm] + L-Lysine [periplasm] -> 1,5-Diaminopentane [periplasm] + H+ [cytosol] + L-Lysine [cytosol] | several | - | k141_140_6 | -
L-lysine transport out via proton antiport (cytoplasm to periplasm) | H+ [periplasm] + L-Lysine [cytosol] -> H+ [cytosol] + L-Lysine [periplasm] | several | - | k141_206_47 or k141_71_58 | -
L-lysine transport via ABC system (periplasm) | ATP [cytosol] + H2O [cytosol] + L-Lysine [periplasm] -> ADP [cytosol] + H+ [cytosol] + L-Lysine [cytosol] + Phosphate [cytosol] | several | 3.6.3.21 | (k141_101_118 and k141_107_58) or (k141_201_49 and k141_201_50 and k141_201_51) or (k141_107_58 and k141_201_47 and k141_201_49 and k141_71_45) or (k141_201_47 and k141_201_49 and k141_201_50 and k141_201_51) or (k141_201_49 and k141_201_50 and k141_201_51 and k141_71_44) | -
L-lysine transport in via proton symport (periplasm) | H+ [periplasm] + L-Lysine [periplasm] -> H+ [cytosol] + L-Lysine [cytosol] | several | - | k141_129_58 | -
Cadmium (Cd+2) transport out via proton antiport (periplasm) | Cadmium [cytosol] + H+ [periplasm] + Potassium [periplasm] -> Cadmium [periplasm] + H+ [cytosol] + Potassium [cytosol] | several | - | k141_22_46 or k141_232_8 or (k141_232_8 and k141_235_64) | -
Ammonium transport out via K+ antiport (periplasm) | Potassium [cytosol] + Ammonium [periplasm] -> Potassium [periplasm] + Ammonium [cytosol] | several | - | k141_60_46 | -
Cobalt transport out via proton antiporter (periplasm) | Co2+ [cytosol] + H+ [periplasm] + Potassium [periplasm] -> Co2+ [periplasm] + H+ [cytosol] + Potassium [cytosol] | several | - | k141_22_46 or k141_232_8 or (k141_232_8 and k141_235_64) | -
Iron(II) transport out via antiport (periplasm) | Fe2+ [cytosol] + H+ [periplasm] + Potassium [periplasm] -> Fe2+ [periplasm] + H+ [cytosol] + Potassium [cytosol] | several | - | k141_232_8 or (k141_232_8 and k141_235_64) | -
Iron (II) transport via ABC system (GTP) (periplasm) | Fe2+ [periplasm] + GTP [cytosol] + H2O [cytosol] -> Fe2+ [cytosol] + GDP [cytosol] + H+ [cytosol] + Phosphate [cytosol] | several | - | k141_24_19 | -
H+/K+ gastric/non-gastric P-ATPase and ABC ATPase (periplasm) | ATP [cytosol] + H2O [cytosol] + Potassium [periplasm] -> ADP [cytosol] + H+ [periplasm] + Potassium [cytosol] + Phosphate [cytosol] | several | 3.6.3.10, 3.6.3.12 | k141_93_38 and k141_93_39 and k141_93_40 | -
Nickel transport out via antiport (periplasm) | H+ [periplasm] + Potassium [periplasm] + Nickel [cytosol] -> H+ [cytosol] + Potassium [cytosol] + Nickel [periplasm] | several | - | k141_22_46 or k141_232_8 or (k141_232_8 and k141_235_64) | -
Zinc transport out via antiport (periplasm) | H+ [periplasm] + Potassium [periplasm] + Zinc [cytosol] -> H+ [cytosol] + Potassium [cytosol] + Zinc [periplasm] | several | - | k141_22_46 or k141_232_8 or (k141_232_8 and k141_235_64) | -
Choline transport via ABC system (periplasm) | ATP [cytosol] + Choline [periplasm] + H2O [cytosol] -> ADP [cytosol] + Choline [cytosol] + H+ [cytosol] + Phosphate [cytosol] | several | - | (k141_129_31 and k141_129_32) or (k141_211_21 and k141_211_22) or (k141_129_31 and k141_129_32 and k141_129_33) or (k141_129_31 and k141_129_32 and k141_129_33 and k141_129_34) | -
Choline transport via proton antiport (periplasm) | Choline [cytosol] + H+ [periplasm] -> Choline [periplasm] + H+ [cytosol] | several | - | k141_101_137 | -
Choline transport via proton symport (periplasm) | Choline [periplasm] + H+ [periplasm] -> Choline [cytosol] + H+ [cytosol] | several | - | k141_101_5 or k141_60_172 | -
Choline  sodium cotransport | Choline [periplasm] + Sodium [periplasm] -> Choline [cytosol] + Sodium [cytosol] | several | - | k141_246_2 | -
D-carnitine transport via ABC system (periplasm) | ATP [cytosol] + D-Carnitine [periplasm] + H2O [cytosol] -> ADP [cytosol] + D-Carnitine [cytosol] + H+ [cytosol] + Phosphate [cytosol] | several | - | k141_211_21 and k141_211_22 and k141_211_23 | -
L-carnitine/D-carnitine antiporter (periplasm) | D-Carnitine [cytosol] + L-Carnitine [periplasm] -> D-Carnitine [periplasm] + L-Carnitine [cytosol] | several | - | k141_253_107 | -
D-carnitine outward transport (H+ antiport) | D-Carnitine [periplasm] + H+ [periplasm] -> D-Carnitine [cytosol] + H+ [cytosol] | several | - | k141_140_11 | -
Chromate transport via ABC system (periplasm) | ATP [cytosol] + Chromate [periplasm] + H2O [cytosol] -> ADP [cytosol] + Chromate [cytosol] + H+ [cytosol] + Phosphate [cytosol] | several | - | k141_235_67 and k141_42_102 and k141_42_103 and k141_42_104 | -
Chromate transport out via proton antiport (cytoplasm to periplasm) | Chromate [cytosol] + H+ [periplasm] -> Chromate [periplasm] + H+ [cytosol] | several | - | - | -
L cystine uptake via ABC system periplasm | ATP [cytosol] + L Cystine [periplasm] + H2O [cytosol] -> ADP [cytosol] + L Cystine [cytosol] + H+ [cytosol] + Phosphate [cytosol] | several | 3.6.3.21 | - | -
Cystine efflux transport | L Cystine [cytosol] -> L Cystine [periplasm] | several | - | k141_235_93 | -
L-cysteine export via ABC system (cytoplasm to periplasm) | ATP [cytosol] + L-Cysteine [cytosol] + H2O [cytosol] -> ADP [cytosol] + L-Cysteine [periplasm] + H+ [cytosol] + Phosphate [cytosol] | several | 3.6.3.21 | k141_71_69 and k141_71_70 | -
L-cysteine uptake via ABC system (periplasm) | ATP [cytosol] + L-Cysteine [periplasm] + H2O [cytosol] -> ADP [cytosol] + L-Cysteine [cytosol] + H+ [cytosol] + Phosphate [cytosol] | several | 3.6.3.21 | k141_101_117 and k141_101_118 and k141_101_120 | -
L-cysteine export via facilitated transport | L-Cysteine [cytosol] -> L-Cysteine [periplasm] | several | - | k141_126_30 or k141_21_43 | -
D-arabinose transport via ABC system (periplasm) | D Arabinose [periplasm] + ATP [cytosol] + H2O [cytosol] -> ADP [cytosol] + D Arabinose [cytosol] + H+ [cytosol] + Phosphate [cytosol] | several | - | k141_101_102 and k141_101_103 and k141_101_104 | -
D-arabinose transport via proton antiport (periplasm) | D Arabinose [cytosol] + H+ [periplasm] -> D Arabinose [periplasm] + H+ [cytosol] | several | - | k141_21_48 | -
D-arabinose transport via proton symport (periplasm) | D Arabinose [periplasm] + H+ [periplasm] -> D Arabinose [cytosol] + H+ [cytosol] | several | - | k141_215_13 | -
Formate transport via proton symport (uptake only, periplasm) | Formate [periplasm] + H+ [periplasm] -> Formate [cytosol] + H+ [cytosol] | several | - | k141_201_11 or k141_41_11 or k141_42_21 | -
Formate transport via diffusion (cytoplasm to periplasm) | Formate [cytosol] -> Formate [periplasm] | several | - | k141_41_11 or k141_42_21 | -
Oxalate:Formate antiporter (periplasm) | Formate [cytosol] + Oxalate [periplasm] <-> Formate [periplasm] + Oxalate [cytosol] | several | - | k141_135_16 | -
Glycine betaine transport via ABC system (periplasm) | ATP [cytosol] + Glycine betaine [periplasm] + H2O [cytosol] -> ADP [cytosol] + Glycine betaine [cytosol] + H+ [cytosol] + Phosphate [cytosol] | several | - | (k141_129_31 and k141_129_32) or (k141_211_21 and k141_211_22) or (k141_129_31 and k141_129_32 and k141_129_33) or (k141_211_21 and k141_211_22 and k141_211_23) or (k141_129_31 and k141_129_32 and k141_129_33 and k141_129_34) | -
Glycine betaine transport via proton antiport (periplasm) | Glycine betaine [cytosol] + H+ [periplasm] -> Glycine betaine [periplasm] + H+ [cytosol] | several | - | k141_101_137 | -
Glycine betaine transport via proton symport (periplasm) | Glycine betaine [periplasm] + H+ [periplasm] -> Glycine betaine [cytosol] + H+ [cytosol] | several | - | k141_101_5 or k141_140_11 | -
Betaine transport  sodium symport | Glycine betaine [periplasm] + Sodium [periplasm] -> Glycine betaine [cytosol] + Sodium [cytosol] | several | - | k141_246_2 | -
Glycine transport in via proton symport (periplasm) | Glycine [periplasm] + H+ [periplasm] -> Glycine [cytosol] + H+ [cytosol] | several | - | k141_101_5 or k141_113_32 or k141_68_59 | -
Glycine transport via facillitated diffusion | Glycine [cytosol] <-> Glycine [periplasm] | several | - | k141_235_77 | -
Glycine transport in via sodium symport (periplasm) | Glycine [periplasm] + Sodium [periplasm] -> Glycine [cytosol] + Sodium [cytosol] | several | - | k141_253_73 | -
Guanosine transport in via proton symport (periplasm) | Guanosine [periplasm] + H+ [periplasm] -> Guanosine [cytosol] + H+ [cytosol] | several | - | k141_183_4 | -
Guanosine transport out via proton antiport (periplasm) | Guanosine [cytosol] + H+ [periplasm] -> Guanosine [periplasm] + H+ [cytosol] | several | - | k141_87_68 | -
Glutathione export via ABC system (cytoplasm to periplasm) | ATP [cytosol] + Reduced glutathione [cytosol] + H2O [cytosol] -> ADP [cytosol] + Reduced glutathione [periplasm] + H+ [cytosol] + Phosphate [cytosol] | several | - | k141_60_48 or (k141_71_69 and k141_71_70) | -
Reduced glutathione via ABC system (periplasm) | ATP [cytosol] + Reduced glutathione [periplasm] + H2O [cytosol] -> ADP [cytosol] + Reduced glutathione [cytosol] + H+ [cytosol] + Phosphate [cytosol] | several | - | k141_156_29 and k141_156_30 and k141_156_31 and k141_156_32 | -
L-isoleucine transport via ABC system (periplasm) | ATP [cytosol] + H2O [cytosol] + L-Isoleucine [periplasm] -> ADP [cytosol] + H+ [cytosol] + L-Isoleucine [cytosol] + Phosphate [cytosol] | several | - | (k141_107_55 and k141_107_56 and k141_107_57 and k141_107_58) or (k141_263_24 and k141_263_28 and k141_263_29 and k141_263_30) or (k141_263_24 and k141_263_27 and k141_263_28 and k141_263_29 and k141_263_30) or (k141_263_26 and k141_263_27 and k141_263_28 and k141_263_29 and k141_263_30) | -
L-isoleucine transport out via proton antiport (periplasm) | H+ [periplasm] + L-Isoleucine [cytosol] -> H+ [cytosol] + L-Isoleucine [periplasm] | several | - | k141_68_132 | -
L-isoleucine reversible transport via proton symport (periplasm) | H+ [periplasm] + L-Isoleucine [periplasm] -> H+ [cytosol] + L-Isoleucine [cytosol] | several | - | k141_60_96 | -
Inosine transport in via proton symport (periplasm) | H+ [periplasm] + Inosine [periplasm] -> H+ [cytosol] + Inosine [cytosol] | several | - | k141_183_4 or k141_212_1 or k141_53_6 | -
Inosine transport out via proton antiport (perisplasm) | H+ [periplasm] + Inosine [cytosol] -> H+ [cytosol] + Inosine [periplasm] | several | - | k141_87_68 | -
Lactose transport via proton aniport (periplasm) | H+ [periplasm] + Lactose [cytosol] -> H+ [cytosol] + Lactose [periplasm] | several | - | k141_129_72 or k141_21_48 or k141_253_137 | -
Lactose transport via proton symport (periplasm) | H+ [periplasm] + Lactose [periplasm] -> H+ [cytosol] + Lactose [cytosol] | several | - | k141_60_145 | -
L-leucine transport via ABC system (periplasm) | ATP [cytosol] + H2O [cytosol] + L-Leucine [periplasm] -> ADP [cytosol] + H+ [cytosol] + L-Leucine [cytosol] + Phosphate [cytosol] | several | - | (k141_263_28 and k141_263_29 and k141_263_30) or (k141_107_55 and k141_107_56 and k141_107_57 and k141_107_58) or (k141_263_24 and k141_263_28 and k141_263_29 and k141_263_30) or (k141_263_27 and k141_263_28 and k141_263_29 and k141_263_30) or (k141_263_24 and k141_263_27 and k141_263_28 and k141_263_29 and k141_263_30) or (k141_263_26 and k141_263_27 and k141_263_28 and k141_263_29 and k141_263_30) | -
L-leucine transport out via proton antiport (periplasm) | H+ [periplasm] + L-Leucine [cytosol] -> H+ [cytosol] + L-Leucine [periplasm] | several | - | k141_101_2 or k141_68_132 | -
L-leucine reversible transport via proton symport (periplasm) | H+ [periplasm] + L-Leucine [periplasm] -> H+ [cytosol] + L-Leucine [cytosol] | several | - | k141_60_96 | -
Melibiose transport in via symport (periplasm) | H+ [periplasm] + Melibiose [periplasm] -> H+ [cytosol] + Melibiose [cytosol] | several | - | k141_100_51 or k141_140_1 or k141_60_145 or k141_61_9 | -
Melibiose transport in via antiport (periplasm) | H+ [periplasm] + Melibiose [cytosol] -> H+ [cytosol] + Melibiose [periplasm] | several | - | k141_21_48 | -
L-methionine transport via ABC system (periplasm) | ATP [cytosol] + H2O [cytosol] + L-Methionine [periplasm] -> ADP [cytosol] + H+ [cytosol] + L-Methionine [cytosol] + Phosphate [cytosol] | several | - | (k141_253_262 and k141_253_263) or (k141_253_261 and k141_253_262 and k141_253_263) or (k141_107_55 and k141_107_56 and k141_107_57 and k141_107_58) | -
L-methionine tranport out via proton antiport (periplasm) | H+ [periplasm] + L-Methionine [cytosol] -> H+ [cytosol] + L-Methionine [periplasm] | several | - | k141_101_2 or k141_68_132 | -
Manganese transport in via permease (no H+) | Manganese [cytosol] -> Manganese [periplasm] | several | - | k141_101_25 | -
Manganese (Mn+2) transport in via proton symport (periplasm) | H+ [periplasm] + Manganese [periplasm] -> H+ [cytosol] + Manganese [cytosol] | several | - | k141_212_2 or (k141_262_28 and k141_262_29 and k141_262_30) | -
Protoheme transport via ABC system  periplasm to cytosol | ATP [cytosol] + H2O [cytosol] + Protoheme [periplasm] -> ADP [cytosol] + H+ [cytosol] + Protoheme [cytosol] + Phosphate [cytosol] | several | - | k141_258_86 and k141_258_88 and k141_32_2 | -
Protoheme transport via ABC system (periplasm) | ATP [cytosol] + H2O [cytosol] + Protoheme [cytosol] -> ADP [cytosol] + H+ [cytosol] + Protoheme [periplasm] + Phosphate [cytosol] | several | 3.6.3.41 | (k141_129_100 and k141_129_101 and k141_129_99) or (k141_129_100 and k141_129_101 and k141_129_97 and k141_129_98 and k141_129_99) | -
L-phenylalanine reversible transport via proton symport (periplasm) | H+ [periplasm] + L-Phenylalanine [periplasm] -> H+ [cytosol] + L-Phenylalanine [cytosol] | several | - | k141_136_23 or k141_232_7 or k141_253_175 or k141_263_11 | -
L-phenylalanine transport out (periplasm) | L-Phenylalanine [cytosol] -> L-Phenylalanine [periplasm] | several | - | k141_136_23 | -
L-serine reversible transport via proton symport (periplasm) | H+ [periplasm] + L-Serine [periplasm] -> H+ [cytosol] + L-Serine [cytosol] | several | - | k141_215_56 or k141_88_47 | -
L-serine export via facilitated transport | L-Serine [cytosol] -> L-Serine [periplasm] | several | - | k141_21_43 | -
L-serine via sodium symport (periplasm) | Sodium [periplasm] + L-Serine [periplasm] -> Sodium [cytosol] + L-Serine [cytosol] | several | - | k141_88_22 | -
Spermidine transport via ABC system (periplasm) | ATP [cytosol] + H2O [cytosol] + Spermidine [periplasm] -> ADP [cytosol] + H+ [cytosol] + Phosphate [cytosol] + Spermidine [cytosol] | several | 3.6.3.31 | (k141_47_15 and k141_71_40) or (k141_59_4 and k141_59_5) or (k141_59_2 and k141_59_4 and k141_59_5) or (k141_47_15 and k141_47_16 and k141_47_17 and k141_47_18) or (k141_59_2 and k141_59_3 and k141_59_4 and k141_59_5) | -
Spermidine transport out via proton antiport (periplasm) | H+ [periplasm] + Spermidine [cytosol] -> H+ [cytosol] + Spermidine [periplasm] | several | - | k141_21_12 and k141_21_13 | -
L-threonine transport via ABC system (periplasm) | ATP [cytosol] + H2O [cytosol] + L-Threonine [periplasm] -> ADP [cytosol] + H+ [cytosol] + Phosphate [cytosol] + L-Threonine [cytosol] | several | - | (k141_263_24 and k141_263_27 and k141_263_28 and k141_263_29 and k141_263_30) or (k141_263_26 and k141_263_27 and k141_263_28 and k141_263_29 and k141_263_30) | -
L-threonine efflux transport via proton antiport (periplasm) | H+ [periplasm] + L-Threonine [cytosol] -> H+ [cytosol] + L-Threonine [periplasm] | several | - | k141_113_55 or k141_156_48 | -
L-threonine reversible transport via proton symport (periplasm) | H+ [periplasm] + L-Threonine [periplasm] -> H+ [cytosol] + L-Threonine [cytosol] | several | - | k141_88_47 | -
L-threonine  via sodium symport (periplasm) | Sodium [periplasm] + L-Threonine [periplasm] -> Sodium [cytosol] + L-Threonine [cytosol] | several | - | k141_88_22 | -
L-tryptophan reversible transport via proton symport (periplasm) | H+ [periplasm] + L-Tryptophan [periplasm] -> H+ [cytosol] + L-Tryptophan [cytosol] | several | - | k141_136_23 or k141_253_175 or k141_263_11 or k141_26_8 or k141_88_91 | -
L-tryptophan transport out (periplasm) | L-Tryptophan [cytosol] -> L-Tryptophan [periplasm] | several | - | k141_136_23 | -
L-tyrosine reversible transport via proton symport (periplasm) | H+ [periplasm] + L-Tyrosine [periplasm] -> H+ [cytosol] + L-Tyrosine [cytosol] | several | - | k141_101_110 or k141_136_23 or k141_232_7 or k141_253_175 or k141_263_11 | -
L-tyrosine transport out (periplasm) | L-Tyrosine [cytosol] -> L-Tyrosine [periplasm] | several | - | k141_136_23 | -
L-valine transport via ABC system (periplasm) | ATP [cytosol] + H2O [cytosol] + L-Valine [periplasm] -> ADP [cytosol] + H+ [cytosol] + Phosphate [cytosol] + L-Valine [cytosol] | several | - | (k141_107_55 and k141_107_56 and k141_107_57 and k141_107_58) or (k141_263_24 and k141_263_28 and k141_263_29 and k141_263_30) or (k141_263_24 and k141_263_27 and k141_263_28 and k141_263_29 and k141_263_30) or (k141_263_26 and k141_263_27 and k141_263_28 and k141_263_29 and k141_263_30) | -
L-valine transport out via proton antiport (periplasm) | H+ [periplasm] + L-Valine [cytosol] -> H+ [cytosol] + L-Valine [periplasm] | several | - | k141_68_132 or (k141_211_25 and k141_211_26) | -
L-valine reversible transport via proton symport (periplasm) | H+ [periplasm] + L-Valine [periplasm] -> H+ [cytosol] + L-Valine [cytosol] | several | - | k141_60_96 or (k141_211_25 and k141_211_26) | -